Cardiolipin Biosynthesis CL(18:0/22:6(4Z,7Z,10Z,13Z,16Z,19Z)/22:5(4Z,7Z,10Z,13Z,16Z)/22:6(4Z,7Z,10Z,13Z,16Z,19Z)) (SMP0069858, PW070872)

Organism: Mus musculus
Category: Metabolic

Steps
1. NADH + Dihydroxyacetone phosphate + Hydrogen Ion => NAD + Glycerol 3-phosphate; enzyme: Glycerol-3-phosphate dehydrogenase [NAD(+)], cytoplasmic (Gpd1)
2. Stearoyl-CoA + Glycerol 3-phosphate => Coenzyme A + LPA(18:0/0:0); enzyme: Glycerol-3-phosphate acyltransferase 1, mitochondrial (Gpam)
3. Docosahexaenoyl-CoA + LPA(18:0/0:0) => Coenzyme A + PA(18:0/22:6(4Z,7Z,10Z,13Z,16Z,19Z)); enzyme: 1-acyl-sn-glycerol-3-phosphate acyltransferase epsilon (Agpat5)
4. Transport: PA(18:0/22:6(4Z,7Z,10Z,13Z,16Z,19Z)) [Mitochondrial Outer Membrane] => PA(18:0/22:6(4Z,7Z,10Z,13Z,16Z,19Z)) [Mitochondrial Inner Membrane]
5. Cytidine triphosphate + PA(18:0/22:6(4Z,7Z,10Z,13Z,16Z,19Z)) => CDP-DG(18:0/22:6(4Z,7Z,10Z,13Z,16Z,19Z)) + Pyrophosphate; enzyme: Phosphatidate cytidylyltransferase 2 (Cds2); EC 2.7.7.41
6. CDP-DG(18:0/22:6(4Z,7Z,10Z,13Z,16Z,19Z)) + Glycerol 3-phosphate => Cytidine monophosphate + PGP(18:0/22:6(4Z,7Z,10Z,13Z,16Z,19Z)); enzyme: CDP-diacylglycerol--glycerol-3-phosphate 3-phosphatidyltransferase, mitochondrial (Pgs1); EC 2.7.8.5
7. Water + PGP(18:0/22:6(4Z,7Z,10Z,13Z,16Z,19Z)) => PG(18:0/22:6(4Z,7Z,10Z,13Z,16Z,19Z)) + Phosphate; enzyme: Phosphatidylglycerophosphatase and protein-tyrosine phosphatase 1 (Ptpmt1)
8. PG(18:0/22:6(4Z,7Z,10Z,13Z,16Z,19Z)) + CDP-DG(22:5(4Z,7Z,10Z,13Z,16Z)/22:6(4Z,7Z,10Z,13Z,16Z,19Z)) => Cytidine monophosphate + CL(18:0/22:6(4Z,7Z,10Z,13Z,16Z,19Z)/22:5(4Z,7Z,10Z,13Z,16Z)/22:6(4Z,7Z,10Z,13Z,16Z,19Z)); enzyme: Cardiolipin synthase (CMP-forming) (Crls1)

Linked pathways
Glycolysis via Dihydroxyacetone phosphate

Proteins
Glycerol-3-phosphate acyltransferase 1, mitochondrial (Gpam, Q61586); Phosphatidylglycerophosphatase and protein-tyrosine phosphatase 1 (Ptpmt1, Q66GT5); CDP-diacylglycerol--glycerol-3-phosphate 3-phosphatidyltransferase, mitochondrial (Pgs1, Q8BHF7); Phosphatidate cytidylyltransferase 2 (Cds2, Q99L43); 1-acyl-sn-glycerol-3-phosphate acyltransferase epsilon (Agpat5, Q9D1E8); Cardiolipin synthase (CMP-forming) (Crls1, Q80ZM8); Glycerol-3-phosphate dehydrogenase [NAD(+)], cytoplasmic (Gpd1, P13707)

Metabolites
CDP-DG(18:0/22:6(4Z,7Z,10Z,13Z,16Z,19Z)); CDP-DG(22:5(4Z,7Z,10Z,13Z,16Z)/22:6(4Z,7Z,10Z,13Z,16Z,19Z)); CL(18:0/22:6(4Z,7Z,10Z,13Z,16Z,19Z)/22:5(4Z,7Z,10Z,13Z,16Z)/22:6(4Z,7Z,10Z,13Z,16Z,19Z)); Coenzyme A; Cytidine monophosphate; Cytidine triphosphate; Dihydroxyacetone phosphate; Docosahexaenoyl-CoA; Glycerol 3-phosphate; Hydrogen Ion; LPA(18:0/0:0); NAD; NADH; PA(18:0/22:6(4Z,7Z,10Z,13Z,16Z,19Z)); PG(18:0/22:6(4Z,7Z,10Z,13Z,16Z,19Z)); PGP(18:0/22:6(4Z,7Z,10Z,13Z,16Z,19Z)); Phosphate; Pyrophosphate; Stearoyl-CoA; Water

Description
Cardiolipin (CL) is an important component of the inner mitochondrial membrane where it constitutes about 20% of the total lipid composition. It is essential for the optimal function of numerous enzymes that are involved in mitochondrial energy metabolism (Wikipedia). Cardiolipin biosynthesis occurs mainly in the mitochondria, but there also exists an alternative synthesis route for CDP-diacylglycerol that takes place in the endoplasmic reticulum. This second route may supplement this pathway. All membrane-localized enzymes are coloured dark green in the image. First, dihydroxyacetone phosphate (or glycerone phosphate) from glycolysis is used by the cytosolic enzyme glycerol-3-phosphate dehydrogenase [NAD(+)] to synthesize sn-glycerol 3-phosphate. Second, the mitochondrial outer membrane enzyme glycerol-3-phosphate acyltransferase esterifies an acyl-group to the sn-1 position of sn-glycerol 3-phosphate to form 1-acyl-sn-glycerol 3-phosphate (lysophosphatidic acid or LPA). Third, the enzyme 1-acyl-sn-glycerol-3-phosphate acyltransferase converts LPA into phosphatidic acid (PA or 1,2-diacyl-sn-glycerol 3-phosphate) by esterifying an acyl-group to the sn-2 position of the glycerol backbone. PA is then transferred to the inner mitochondrial membrane to continue cardiolipin synthesis. Fourth, magnesium-dependent phosphatidate cytidylyltransferase catalyzes the conversion of PA into CDP-diacylglycerol. Fifth, CDP-diacylglycerol--glycerol-3-phosphate 3-phosphatidyltransferase synthesizes phosphatidylglycerophosphate (PGP). Sixth, phosphatidylglycerophosphatase and protein-tyrosine phosphatase dephosphorylates PGP to form phosphatidylglycerol (PG). Last, cardiolipin synthase catalyzes the synthesis of cardiolipin by transferring a phosphatidyl group from a second CDP-diacylglycerol to PG. It requires a divalent metal cation cofactor.